One subsystem of Clostridium difficile CD196 (MrKort/sbml-glpk_converter), a genome-scale metabolic model of Clostridioides difficile CD196: 6 reactions and 12 genes.

1. arabinose-5-phosphate isomerase, EC 5.3.1.13
   D-ribulose 5-phosphate(2-) ⇌ D-Arabinose 5-phosphate  (cytosol)
   Genes: 645462.11.peg.2981 or 645462.11.peg.3666

2. altronate hydrolase, EC 4.2.1.7
   D-Altronate → Water + 2-Dehydro-3-deoxy-D-gluconate  (cytosol)
   Genes: 645462.11.peg.2885 or 645462.11.peg.2956 or 645462.11.peg.2957 or 645462.11.peg.2886

3. L-ribulose-5-phosphate 3-epimerase, EC 5.1.3.22, 5.-.-.-
   L-Ribulose 5-phosphate ⇌ L-Xylulose 5-phosphate  (cytosol)
   Genes: 645462.11.peg.2298 or 645462.11.peg.2569 or 645462.11.peg.3069

4. L-ribulose-phosphate 4-epimerase, EC 5.1.3.4
   L-Ribulose 5-phosphate ⇌ D-xylulose 5-phosphate(2-)  (cytosol)
   Genes: 645462.11.peg.2264

5. UDPglucoseNAD+ oxidoreductase, EC 1.1.1.22
   2 Nicotinamide adenine dinucleotide + Water + UDPglucose ⇌ 3 proton + 2 Nicotinamide adenine dinucleotide - reduced + UDP-D-glucuronate  (cytosol)
   Genes: 645462.11.peg.2769

6. xylose isomerase, EC 5.3.1.5
   aldehydo-D-xylose ⇌ D-xylulose  (cytosol)
   Genes: 645462.11.peg.3016

Subsystem: Pentose and glucuronate interconversions